Cardiolipin Biosynthesis CL(22:6(4Z,7Z,10Z,13Z,16Z,19Z)/18:1(11Z)/22:6(4Z,7Z,10Z,13Z,16Z,19Z)/18:1(11Z)) (SMP0072602, PW073618)

Organism: Mus musculus
Category: Metabolic

Steps
1. NADH + Dihydroxyacetone phosphate + Hydrogen Ion => NAD + Glycerol 3-phosphate; enzyme: Glycerol-3-phosphate dehydrogenase [NAD(+)], cytoplasmic (Gpd1)
2. Docosahexaenoyl-CoA + Glycerol 3-phosphate => Coenzyme A + LPA(22:6(4Z,7Z,10Z,13Z,16Z,19Z)/0:0); enzyme: Glycerol-3-phosphate acyltransferase 1, mitochondrial (Gpam)
3. LPA(22:6(4Z,7Z,10Z,13Z,16Z,19Z)/0:0) + cis-Vaccenoyl-CoA => Coenzyme A + PA(22:6(4Z,7Z,10Z,13Z,16Z,19Z)/18:1(11Z)); enzyme: 1-acyl-sn-glycerol-3-phosphate acyltransferase epsilon (Agpat5)
4. Transport: PA(22:6(4Z,7Z,10Z,13Z,16Z,19Z)/18:1(11Z)) [Mitochondrial Outer Membrane] => PA(22:6(4Z,7Z,10Z,13Z,16Z,19Z)/18:1(11Z)) [Mitochondrial Inner Membrane]
5. Cytidine triphosphate + PA(22:6(4Z,7Z,10Z,13Z,16Z,19Z)/18:1(11Z)) => CDP-DG(22:6(4Z,7Z,10Z,13Z,16Z,19Z)/18:1(11Z)) + Pyrophosphate; enzyme: Phosphatidate cytidylyltransferase 2 (Cds2); EC 2.7.7.41
6. CDP-DG(22:6(4Z,7Z,10Z,13Z,16Z,19Z)/18:1(11Z)) + Glycerol 3-phosphate => PGP(22:6(4Z,7Z,10Z,13Z,16Z,19Z)/18:1(11Z)) + Cytidine monophosphate; enzyme: CDP-diacylglycerol--glycerol-3-phosphate 3-phosphatidyltransferase, mitochondrial (Pgs1); EC 2.7.8.5
7. PGP(22:6(4Z,7Z,10Z,13Z,16Z,19Z)/18:1(11Z)) + Water => PG(22:6(4Z,7Z,10Z,13Z,16Z,19Z)/18:1(11Z)) + Phosphate; enzyme: Phosphatidylglycerophosphatase and protein-tyrosine phosphatase 1 (Ptpmt1)
8. CDP-DG(22:6(4Z,7Z,10Z,13Z,16Z,19Z)/18:1(11Z)) + PG(22:6(4Z,7Z,10Z,13Z,16Z,19Z)/18:1(11Z)) => Cytidine monophosphate + CL(22:6(4Z,7Z,10Z,13Z,16Z,19Z)/18:1(11Z)/22:6(4Z,7Z,10Z,13Z,16Z,19Z)/18:1(11Z)); enzyme: Cardiolipin synthase (CMP-forming) (Crls1)

Linked pathways
Glycolysis via Dihydroxyacetone phosphate

Proteins
Glycerol-3-phosphate acyltransferase 1, mitochondrial (Gpam, Q61586); Phosphatidylglycerophosphatase and protein-tyrosine phosphatase 1 (Ptpmt1, Q66GT5); CDP-diacylglycerol--glycerol-3-phosphate 3-phosphatidyltransferase, mitochondrial (Pgs1, Q8BHF7); Phosphatidate cytidylyltransferase 2 (Cds2, Q99L43); 1-acyl-sn-glycerol-3-phosphate acyltransferase epsilon (Agpat5, Q9D1E8); Cardiolipin synthase (CMP-forming) (Crls1, Q80ZM8); Glycerol-3-phosphate dehydrogenase [NAD(+)], cytoplasmic (Gpd1, P13707)

Metabolites
CDP-DG(22:6(4Z,7Z,10Z,13Z,16Z,19Z)/18:1(11Z)); CL(22:6(4Z,7Z,10Z,13Z,16Z,19Z)/18:1(11Z)/22:6(4Z,7Z,10Z,13Z,16Z,19Z)/18:1(11Z)); Coenzyme A; Cytidine monophosphate; Cytidine triphosphate; Dihydroxyacetone phosphate; Docosahexaenoyl-CoA; Glycerol 3-phosphate; Hydrogen Ion; LPA(22:6(4Z,7Z,10Z,13Z,16Z,19Z)/0:0); NAD; NADH; PA(22:6(4Z,7Z,10Z,13Z,16Z,19Z)/18:1(11Z)); PG(22:6(4Z,7Z,10Z,13Z,16Z,19Z)/18:1(11Z)); PGP(22:6(4Z,7Z,10Z,13Z,16Z,19Z)/18:1(11Z)); Phosphate; Pyrophosphate; Water; cis-Vaccenoyl-CoA

Description
Cardiolipin (CL) is an important component of the inner mitochondrial membrane where it constitutes about 20% of the total lipid composition. It is essential for the optimal function of numerous enzymes that are involved in mitochondrial energy metabolism (Wikipedia). Cardiolipin biosynthesis occurs mainly in the mitochondria, but there also exists an alternative synthesis route for CDP-diacylglycerol that takes place in the endoplasmic reticulum. This second route may supplement this pathway. All membrane-localized enzymes are coloured dark green in the image. First, dihydroxyacetone phosphate (or glycerone phosphate) from glycolysis is used by the cytosolic enzyme glycerol-3-phosphate dehydrogenase [NAD(+)] to synthesize sn-glycerol 3-phosphate. Second, the mitochondrial outer membrane enzyme glycerol-3-phosphate acyltransferase esterifies an acyl-group to the sn-1 position of sn-glycerol 3-phosphate to form 1-acyl-sn-glycerol 3-phosphate (lysophosphatidic acid or LPA). Third, the enzyme 1-acyl-sn-glycerol-3-phosphate acyltransferase converts LPA into phosphatidic acid (PA or 1,2-diacyl-sn-glycerol 3-phosphate) by esterifying an acyl-group to the sn-2 position of the glycerol backbone. PA is then transferred to the inner mitochondrial membrane to continue cardiolipin synthesis. Fourth, magnesium-dependent phosphatidate cytidylyltransferase catalyzes the conversion of PA into CDP-diacylglycerol. Fifth, CDP-diacylglycerol--glycerol-3-phosphate 3-phosphatidyltransferase synthesizes phosphatidylglycerophosphate (PGP). Sixth, phosphatidylglycerophosphatase and protein-tyrosine phosphatase dephosphorylates PGP to form phosphatidylglycerol (PG). Last, cardiolipin synthase catalyzes the synthesis of cardiolipin by transferring a phosphatidyl group from a second CDP-diacylglycerol to PG. It requires a divalent metal cation cofactor.